One subsystem of blankName (saracardoso/Metabolic_Models), a genome-scale metabolic model of Homo sapiens: 8 reactions and 7 genes.

1. MAR03861, EC 2.6.1.1
   3-sulfinoalanine + AKG + H+ -> 3-sulfinylpyruvic acid + glutamate  (cytosol)
   Genes: GOT1 Closed in the default model.

2. MAR03851
   3-sulfinylpyruvic acid + H2O -> H+ + pyruvate + sulfite  (cytosol) Closed in the default model.

3. MAR03866
   3-sulfinylpyruvic acid + H2O -> H+ + pyruvate + sulfite  (mitochondria)

4. MAR03915, EC 2.1.1.8
   SAM + THF -> 5-methyl-THF + SAH  (cytosol)
   Genes: HNMT Closed in the default model.

5. MAR04084, EC 3.1.3.7
   H2O + PAP -> AMP + Pi  (cytosol)
   Genes: BPNT2 or BPNT1
   Evidence: PMID 10224133

6. MAR04187, EC 3.1.3.7
   H2O + PAPS -> adenylyl sulfate + Pi  (cytosol)
   Genes: BPNT2 or BPNT1
   Evidence: PMID 10224133 Closed in the default model.

7. MAR04701, EC 1.5.8.4
   dimethylglycine + H+ + SAH -> SAM + sarcosine  (cytosol)
   Genes: SARDH or DMGDH Closed in the default model.

8. MAR04840, EC 1.1.1.50
   H2O + H2S2O3 -> 2 H+ + H2S + sulfate  (cytosol)
   Genes: AKR1C4 Closed in the default model.

Genes: GOT1, HNMT, BPNT2, BPNT1, SARDH, DMGDH, AKR1C4

Subsystem: Sulfur metabolism